AGORA2 Salmonella enterica subsp enterica serovar Montevideo str 609460: Glutathione metabolism
Organism: Salmonella enterica subsp enterica serovar Montevideo str 609460
13 reactions and 23 genes.

1. Alanyl Aminopeptidase (Cys-Gly), EC 3.4.11.1, 3.4.11.2, 3.4.11.23, 3.4.13.-, 3.4.13.18
   L-cysteinylglycine + H2O => L-cysteine + Glycine  (cytosol)
   Genes: (WP_001018214.1 or SEEM460_RS43925) or SEEM460_RS40385 or SEEM460_RS34990 or SEEM460_RS32110 or (WP_000133546.1 or SEEM460_RS42210) or SEEM460_RS40195

2. Gamma-Glutamylcysteine Synthetase, EC 6.3.2.2
   ATP + L-cysteine + L-glutamate => ADP + gamma-L-Glutamyl-L-cysteine + H+ + phosphate  (cytosol)
   Genes: WP_000611821.1 or SEEM460_RS33060 or WP_001196912.1

3. Glutathione Synthetase, EC 6.3.2.3
   ATP + gamma-L-Glutamyl-L-cysteine + Glycine => ADP + Reduced glutathione + H+ + phosphate  (cytosol)
   Genes: WP_000593251.1 or SEEM460_RS36285

4. Glutathione: 15-HPETE oxidoreductase
   15(S)-HPETE(1-) + 2 Reduced glutathione <=> Oxidized glutathione + H2O + (15S)-15-Hydroxy-5,8,11-cis-13-trans-eicosatetraenoate  (cytosol)
   Genes: SEEM460_RS28785 or WP_001181570.1

5. glutathione disulfide reductase, EC 1.8.1.7
   2 Reduced glutathione + NADP+ <=> Oxidized glutathione + H+ + NADPH  (cytosol)
   Genes: SEEM460_RS42085

6. Glutathione Peroxidase, EC 1.11.1.9
   2 Reduced glutathione + Hydrogen peroxide => Oxidized glutathione + 2 H2O  (cytosol)
   Genes: (SEEM460_RS28785 or WP_001181570.1) or (WP_001181570.1 or SEEM460_RS28785)

7. Glutathione:poly(4-glutamyl-cysteinyl)glycine 4-glutamylcysteinyltransferase
   (gamma-Glutamylcysteine)n-glycine + Reduced glutathione <=> [Glu(-Cys)]n+1-Gly + Glycine  (cytosol)
   Genes: WP_000805099.1

8. (5-L-Glutamyl)-L-Amino-Acid 5-Glutamyltransferase (Cyclizing), EC 2.3.2.4
   gamma-L-Glutamyl-L-cysteine => 5-oxoprolinate + L-cysteine  (cytosol)
   Genes: WP_001219167.1

9. 5-Oxoproline Amidohydrolase (ATP-Hydrolysing) (Ir), EC 3.5.2.9
   5-oxoprolinate + ATP + 2 H2O => ADP + L-glutamate + H+ + phosphate  (cytosol)
   Genes: WP_000105550.1 or SEEM460_RS36330

10. (5-Glutamyl)-peptide:amino-acid 5-glutamyltransferase, EC 2.3.2.2
   L-3-Cyanoalanine + L-glutamate + H+ <=> gamma-Glutamyl-beta-cyanoalanine + H2O  (cytosol)
   Genes: SEEM460_RS39770

11. (5-Glutamyl)-peptide:amino-acid 5-glutamyltransferase, EC 2.3.2.2
   L-3-Cyanoalanine + L-glutamate + 2 H+ => gamma-Glutamyl-3-aminopropiononitrile + CO2 + H2O  (cytosol)
   Genes: SEEM460_RS39770

12. Gamma-glutamyltransferase, EC 2.3.2.2
   L-cysteinylglycine + L-glutamate => Reduced glutathione + H2O  (cytosol)
   Genes: SEEM460_RS39770

13. trypanothione:hydroperoxide oxidoreductase
   N1,N8-Bis(glutathionyl)spermidine + Hydroperoxide <=> H2O + ROH + Trypanothione disulfide  (cytosol)
   Genes: WP_000152317.1 or WP_001068686.1

Genes: SEEM460_RS39770, WP_001018214.1, SEEM460_RS43925, SEEM460_RS40385, SEEM460_RS34990, SEEM460_RS32110, WP_000133546.1, SEEM460_RS42210, SEEM460_RS40195, WP_000611821.1, SEEM460_RS33060, WP_001196912.1, SEEM460_RS28785, WP_001181570.1, SEEM460_RS42085, WP_000593251.1, SEEM460_RS36285, WP_000105550.1, SEEM460_RS36330, WP_000805099.1, WP_000152317.1, WP_001068686.1, WP_001219167.1